One subsystem of AGORA2 Salmonella enterica subsp enterica serovar Montevideo str 531954, a genome-scale metabolic model of Salmonella enterica subsp enterica serovar Montevideo str 531954, version 2.01: 28 reactions and 52 genes.

- 2-(alpha-D-Mannosyl)-3-phosphoglycerate + H2O <-> H+ + 2(alpha-D-Mannosyl)-D-glycerate + phosphate in the cytosol. alpha-D-mannosyl-3-phosphoglycerate phosphohydrolase, encoded by WP_001562537.1.
- beta-D-Fructose 2-phosphate + H2O <-> D-Fructose + H+ + phosphate in the cytosol. D-Fructose 2-phosphate phosphatase, encoded by WP_000830105.1.
- ATP + D-Fructose -> ADP + D-Fructose 6-phosphate + H+ in the cytosol. Hexokinase (D-Fructose:ATP) (EC 2.7.1.1, 2.7.1.4), encoded by WP_001219270.1 or SEEM954_RS26105.
- ADP + D-Fructose 6-phosphate <-> AMP + D-Fructose 1,6-bisphosphate + H+ in the cytosol. ADP:D-fructose-6-phosphate 1-phosphotransferase, encoded by WP_000350272.1 or SEEM954_RS24870 or WP_001528888.1 or SEEM954_RS25275 or WP_000844725.1.
- D-Mannitol 1-phosphate + NAD+ <-> D-Fructose 6-phosphate + H+ + NADH in the cytosol. mannitol-1-phosphate 5-dehydrogenase (EC 1.1.1.17), encoded by (WP_031233063.1 or SEEM954_RS24370) or (WP_031233063.1 or SEEM954_RS24370).
- D-Mannose 6-phosphate <-> D-Fructose 6-phosphate in the cytosol. Mannose-6-Phosphate Isomerase (EC 5.3.1.8), encoded by SEEM954_RS37660 or SEEM954_RS33570 or WP_001170611.1 or SEEM954_RS26125.
- NAD+ + D-Sorbitol 6-phosphate <-> D-Fructose 6-phosphate + H+ + NADH in the cytosol. sorbitol-6-phosphate dehydrogenase (EC 1.1.1.140), encoded by SEEM954_RS40430 or SEEM954_RS40430.
- ATP + D-Fructose -> ADP + D-Fructose 1-phosphate + H+ in the cytosol. Ketohexokinase (EC 2.7.1.3), encoded by SEEM954_RS26470.
- D-Fructose 1-phosphate <-> Dihydroxyacetone phosphate + D-Glyceraldehyde in the cytosol. D-Fructose 1-Phosphate D-Glyceraldehyde-3-Phosphate-Lyase (EC 4.1.2.13), encoded by SEEM954_RS41525.
- L-Fuculose 1-phosphate <-> Dihydroxyacetone phosphate + (S)-lactaldehyde in the cytosol. L-fuculose 1-phosphate aldolase (EC 4.1.2.17), encoded by SEEM954_RS41065 or SEEM954_RS22350.
- L-Rhamnulose 1-phosphate <-> Dihydroxyacetone phosphate + (S)-lactaldehyde in the cytosol. Rhamnulose-1-phosphate aldolase (EC 4.1.2.19), encoded by SEEM954_RS25995 or WP_001179696.1.
- ATP + D-Glyceraldehyde -> ADP + Glyceraldehyde 3-phosphate + H+ in the cytosol. Triokinase (EC 2.7.1.28), encoded by WP_000000800.1 or WP_000706486.1 or SEEM954_RS40990 or SEEM954_RS39410.
- D-glucose <-> D-Fructose in the cytosol. xylose isomerase (EC 5.3.1.5), encoded by (SEEM954_RS24250 or WP_001149561.1) or (SEEM954_RS26750 or WP_000790032.1).
- ATP + Erythritol <-> ADP + D-Erythritol 4-phosphate in the cytosol. ATP:erythritol 4-phosphotransferase, encoded by WP_000136809.1 or SEEM954_RS26200.
- beta-D-fructofuranose 2,6-bisphosphate(4-) + H2O -> D-Fructose 6-phosphate + phosphate in the cytosol. Fructose-2, 6-Bisphosphate 2-Phosphatase (EC 3.1.3.46), encoded by SEEM954_RS29295 or SEEM954_RS26285.
- L-fucose <-> L-fuculose in the cytosol. L-fucose isomerase (EC 5.3.1.25), encoded by SEEM954_RS41075 or WP_000724126.1.
- ATP + L-fuculose -> ADP + L-Fuculose 1-phosphate + H+ in the cytosol. L-fuculokinase (EC 2.7.1.51), encoded by SEEM954_RS41080 or WP_000806776.1.
- ATP + L-fucose -> ADP + L-Fucose 1-phosphate + H+ in the cytosol. Fucokinase (EC 2.7.1.52), encoded by WP_000091249.1 or SEEM954_RS38105.
- ATP + D-Mannose -> ADP + H+ + D-Mannose 6-phosphate in the cytosol. Hexokinase (D-Mannose:ATP) (EC 2.7.1.1, 2.7.1.7), no gene assigned.
- GDP + H+ + D-Mannose 1-phosphate -> GDP-alpha-D-mannose(2-) + phosphate in the cytosol. Mannose-1-Phosphate Guanylyltransferase (GDP) (EC 2.7.7.22), encoded by SEEM954_RS37660 or SEEM954_RS37660.
- GDP-alpha-D-mannose(2-) -> GDP-4-dehydro-6-deoxy-alpha-D-mannose(2-) + H2O in the cytosol. GDP-D-Mannose Dehydratase (EC 4.2.1.47), encoded by WP_000048160.1 or SEEM954_RS37680.
- GDP-4-dehydro-6-deoxy-alpha-D-mannose(2-) + H+ + NADPH -> GDP-L-fucose(2-) + NADP+ in the cytosol. GDP-L-Fucose Synthase (EC 1.1.1.271), encoded by SEEM954_RS37675.
- H2O + mannotriose (beta-1,4) <-> D-Galactose + Melibiose in the cytosol. Alpha-galactosidase (EC 3.2.1.22), encoded by SEEM954_RS27130.
- L-Rhamnose <-> L-Rhamnulose in the cytosol. L-rhamnose isomerase (EC 5.3.1.14), encoded by (SEEM954_RS26000 or WP_000211474.1) or (WP_000211474.1 or SEEM954_RS26000).
- ATP + L-Rhamnulose -> ADP + H+ + L-Rhamnulose 1-phosphate in the cytosol. rhamnulokinase (EC 2.7.1.5), encoded by SEEM954_RS26005 or WP_000143975.1.
- NAD+ + D-glucitol -> D-Fructose + H+ + NADH in the cytosol. D-Sorbitol Dehydrogenase (D-Fructose Producing) (EC 1.1.1.14, 1.1.1.15), no gene assigned.
- H2O + NAD+ + Salicylaldehyde <-> 2 H+ + NADH + Salicylic acid, o-Hydroxybenzoic acid in the cytosol. salicylaldehyde:NAD+ oxidoreductase, encoded by SEEM954_RS23700 or WP_001289142.1 or WP_000799940.1.
- NADPH + L-Sorbose 1-phosphate <-> NADP+ + D-Sorbitol 6-phosphate in the cytosol. L-sorbose 1-phosphate reductase (EC 1.1.1.-), encoded by WP_000853170.1.

Genes: WP_000350272.1, SEEM954_RS24870, WP_001528888.1, SEEM954_RS25275, WP_000844725.1, WP_001562537.1, WP_000830105.1, WP_000136809.1, SEEM954_RS26200, SEEM954_RS41525, SEEM954_RS29295, SEEM954_RS26285, SEEM954_RS41075, WP_000724126.1, SEEM954_RS41080, WP_000806776.1, SEEM954_RS41065, SEEM954_RS22350, WP_000091249.1, SEEM954_RS38105, SEEM954_RS37675, WP_000048160.1, SEEM954_RS37680, WP_001219270.1, SEEM954_RS26105, SEEM954_RS26470, WP_031233063.1, SEEM954_RS24370, SEEM954_RS37660, SEEM954_RS33570, WP_001170611.1, SEEM954_RS26125, SEEM954_RS27130, SEEM954_RS26000, WP_000211474.1, SEEM954_RS26005, WP_000143975.1, SEEM954_RS25995, WP_001179696.1, SEEM954_RS40430, SEEM954_RS23700, WP_001289142.1, WP_000799940.1, WP_000853170.1, WP_000000800.1, WP_000706486.1, SEEM954_RS40990, SEEM954_RS39410, SEEM954_RS24250, WP_001149561.1, SEEM954_RS26750, WP_000790032.1

Subsystem: Fructose and mannose metabolism